Cardiolipin Biosynthesis CL(12:0/25:0/a-25:0/a-25:0) (SMP0191653)

Organism: Homo sapiens
Category: Metabolite Pathway / Metabolic

Description
Cardiolipin (CL) is an important component of the inner mitochondrial membrane where it constitutes about 20% of the total lipid composition. It is essential for the optimal function of numerous enzymes that are involved in mitochondrial energy metabolism (Wikipedia). Cardiolipin biosynthesis occurs mainly in the mitochondria, but there also exists an alternative synthesis route for CDP-diacylglycerol that takes place in the endoplasmic reticulum. This second route may supplement this pathway. All membrane-localized enzymes are coloured dark green in the image. First, dihydroxyacetone phosphate (or glycerone phosphate) from glycolysis is used by the cytosolic enzyme glycerol-3-phosphate dehydrogenase [NAD(+)] to synthesize sn-glycerol 3-phosphate. Second, the mitochondrial outer membrane enzyme glycerol-3-phosphate acyltransferase esterifies an acyl-group to the sn-1 position of sn-glycerol 3-phosphate to form 1-acyl-sn-glycerol 3-phosphate (lysophosphatidic acid or LPA). Third, the enzyme 1-acyl-sn-glycerol-3-phosphate acyltransferase converts LPA into phosphatidic acid (PA or 1,2-diacyl-sn-glycerol 3-phosphate) by esterifying an acyl-group to the sn-2 position of the glycerol backbone. PA is then transferred to the inner mitochondrial membrane to continue cardiolipin synthesis. Fourth, magnesium-dependent phosphatidate cytidylyltransferase catalyzes the conversion of PA into CDP-diacylglycerol. Fifth, CDP-diacylglycerol--glycerol-3-phosphate 3-phosphatidyltransferase synthesizes phosphatidylglycerophosphate (PGP). Sixth, phosphatidylglycerophosphatase and protein-tyrosine phosphatase dephosphorylates PGP to form phosphatidylglycerol (PG). Last, cardiolipin synthase catalyzes the synthesis of cardiolipin by transferring a phosphatidyl group from a second CDP-diacylglycerol to PG. It requires a divalent metal cation cofactor.

Reactions among these elements
1. Dihydroxyacetone phosphate + NADH => Glycerol 3-phosphate + NAD; catalyst: Glycerol-3-phosphate dehydrogenase [NAD(+)], cytoplasmic (GPD1)
2. Lauroyl-CoA + Glycerol 3-phosphate => Coenzyme A + LysoPA(12:0/0:0); catalyst: Glycerol-3-phosphate acyltransferase (GPAM), glycerol-3-phosphate acyltransferase

Proteins
Glycerol-3-phosphate dehydrogenase [NAD(+)], cytoplasmic (GPD1, P21695); 1-Acyl-sn-glycerol-3-phosphate acyltransferase epsilon (AGPAT5, Q9NUQ2); Phosphatidate cytidylyltransferase 2 (CDS2, O95674); CDP-diacylglycerol--glycerol-3-phosphate 3-phosphatidyltransferase, mitochondrial (PGS1, Q32NB8); Phosphatidylglycerophosphatase and protein-tyrosine phosphatase 1 (PTPMT1, Q8WUK0); Cardiolipin synthase (CRLS1, Q9UJA2); Glycerol-3-phosphate acyltransferase

Genes in the diagram
GPAM

Metabolites
CDP-DG(a-25:0/a-25:0); Coenzyme A; Cytidine monophosphate; Cytidine triphosphate; Dihydroxyacetone phosphate; Glycerol 3-phosphate; Hydrogen Ion; Lauroyl-CoA; LysoPA(12:0/0:0); NAD; NADH; Pentacosanoyl-CoA; PG(16:0/16:0); Phosphate; Pyrophosphate; Water

References
PMID 16678169, PMID 21173190, PMID 22409430, PMID 16460752, PMID 24549054, PMID 7772607, PMID 14702039, PMID 17974005